One subsystem of SRR22360825_bin.2 (ParkinsonLab/Chicken_microbiome), a genome-scale metabolic model of an organism or community that the file does not name: 3 reactions and 1 gene.

- ATP + NH3 + XMP => AMP + 3 H+ + PPi + GMP in the cytosol. Xanthosine-5'-phosphate:ammonia ligase (AMP-forming) (EC 6.3.5.2, 6.3.4.1), encoded by k141_105644_1_1395. KEGG R01230; MetaNetX MNXR100383.
- ATP + H2O + L-Glutamine + XMP => AMP + 3 H+ + PPi + L-Glutamate + GMP in the cytosol. Xanthosine-5'-phosphate:L-glutamine amido-ligase (AMP-forming) (EC 6.3.5.2, 6.3.4.1), encoded by k141_105644_1_1395. KEGG R01231; MetaNetX MNXR100384.
- ATP + H2O + L-Glutamine + 6-Thioxanthine 5'-monophosphate => AMP + 3 H+ + PPi + L-Glutamate + 6-Thioguanosine monophosphate in the cytosol. 6-thioxanthine 5'-monophosphate:L-glutamine amido-ligase (AMP-forming) (EC 6.3.5.2, 6.3.4.1), encoded by k141_105644_1_1395. KEGG R08244; MetaNetX MNXR95107.

Subsystem: guanosine ribonucleotides de novo biosynthesis